reconC (resendislab/Modeling_Heterogeneity_Cancer_Metabolism_MICOM): Transport, lysosomal
Organism: Homo sapiens
3 reactions and 1 gene.

1. N-acetylneuraminate transport into lysososme
   proton [cytoplasm] + N-acetylneuraminate [cytoplasm] ⇌ proton [lysosome] + N-acetylneuraminate [lysosome]
   Genes: SLC17A5
   Evidence: PMID 2768261, 10581036, 2768266
   Note: H symport into lysososome. See PMID: 2768261 and PMID: 10581036 ( for human evidence). Sialic acid storage disorders (due to transporter mutations) require import and export e.g. PMID: 2768266 NJ

2. glucuronate transport into lysososme
   proton [cytoplasm] + D-glucuronate [cytoplasm] ⇌ proton [lysosome] + D-glucuronate [lysosome]
   Genes: SLC17A5
   Evidence: PMID 2768261, 10581036, 2768266
   Note: H symport into lysososome. See PMID: 2768261 and PMID: 10581036 ( for human evidence). Sialic acid storage disorders (due to transporter mutations) require import and export e.g. PMID: 2768266 NJ renamed from GLCURlt to GLCURtly - NCD

3. iduronate transport into lysososme
   proton [cytoplasm] + aldehydo-L-iduronate [cytoplasm] ⇌ proton [lysosome] + aldehydo-L-iduronate [lysosome]
   Genes: SLC17A5
   Evidence: PMID 2768261, 10581036, 2768266, 9852127
   Note: H symport into lysososome. See PMID: 2768261 and PMID: 10581036 (for human evidence). Sialic acid storage disorders (due to transporter mutations) require import and export e.g. PMID: 2768266 NJ renamed from GLCURlt to GLCURtly - NCD added IdoA reaction - NCD